menaquinol-9 biosynthesis in an organism or community that the file does not name
Subsystem of filtered-Reactions.tbl (DriesClose/Validation-PaRMMoSaHN), a genome-scale metabolic model of an organism or community that the file does not name. It holds 3 reactions and 1 gene.

reaction | equation | compartment | EC | gene rule | PMID
rxn04674_c0: rxn04674 | S-Adenosyl-L-methionine + Demethylphylloquinone → H+ + S-Adenosyl-homocysteine + Vitamin K1 | cytosol | 2.1.1.163 | MAHDIM_09405 | -
rxn08130_c0: S-adenosylmethione:2-demthylmenaquinole methyltransferase (menaquinone 8) | S-Adenosyl-L-methionine + 2-Demethylmenaquinol 8 → H+ + S-Adenosyl-homocysteine + Menaquinol 8 | cytosol | 2.1.1.163 | MAHDIM_09405 | -
rxn25456_c0: RXN-9220 | S-Adenosyl-L-methionine + 2-[(2E,6E,10E,14E,18E)-3,7,11,15,19,23-hexamethyltetracosa-2,6,10,14,18,22-hexaen-1-yl]naphthalene-1,4-diol → H+ + S-Adenosyl-homocysteine + Menaquinol6 | cytosol | 2.1.1.163 | MAHDIM_09405 | -